Biosynthesis of secondary metabolites - Cygnus atratus (black swan) (part 1 of 3)
KEGG pathway cata01110
Organism: Cygnus atratus (black swan) (Eukaryotes > Animals > Birds > Anseriformes)
Genes are placed on KEGG's reference pathway by orthology. The organism may not use every step.
Class: Pathway map

Heme biosynthesis, animals and fungi, glycine => heme (module M00868, complete in this genome):
Step 1: Glycine <=> 5-Aminolevulinate. Succinyl-CoA + Glycine <=> 5-Aminolevulinate + CoA + CO2 (R00830, EC 2.3.1.37). Catalysed by 5-aminolevulinate synthase: ALAS1 (118248258).
Step 2: 5-Aminolevulinate <=> Porphobilinogen. 2 5-Aminolevulinate <=> Porphobilinogen + 2 H2O (R00036, EC 4.2.1.24). Catalysed by porphobilinogen synthase: ALAD (118257052).
Step 3: Porphobilinogen <=> Hydroxymethylbilane. 4 Porphobilinogen + H2O <=> Hydroxymethylbilane + 4 Ammonia (R00084, EC 2.5.1.61). Catalysed by hydroxymethylbilane synthase: HMBS (118252404).
Step 4: Hydroxymethylbilane <=> Uroporphyrinogen III. Hydroxymethylbilane <=> Uroporphyrinogen III + H2O (R03165, EC 4.2.1.75). Catalysed by uroporphyrinogen-III synthase: UROS (118248499).
Step 5: Uroporphyrinogen III <=> Coproporphyrinogen III. Uroporphyrinogen III <=> Coproporphyrinogen III + 4 CO2 (R03197, EC 4.1.1.37). Catalysed by uroporphyrinogen decarboxylase: UROD (118243757).
Step 6: Coproporphyrinogen III <=> Protoporphyrinogen IX. Coproporphyrinogen III + Oxygen <=> Protoporphyrinogen IX + 2 CO2 + 2 H2O (R03220, EC 1.3.3.3). Catalysed by coproporphyrinogen III oxidase: CPOX (118245178).
Step 7: Protoporphyrinogen IX <=> Protoporphyrin. Protoporphyrinogen IX + 3 Oxygen <=> Protoporphyrin + 3 Hydrogen peroxide (R03222, EC 1.3.3.4). Catalysed by protoporphyrinogen/coproporphyrinogen III oxidase: PPOX (118260501).
Step 8: Protoporphyrin <=> Heme. Protoporphyrin + Fe2+ <=> Heme + 2 H+ (R00310, EC 4.98.1.1). Catalysed by protoporphyrin/coproporphyrin ferrochelatase: FECH (118254612).

C5 isoprenoid biosynthesis, mevalonate pathway (module M00095, complete in this genome):
Step 1: Acetyl-CoA <=> Acetoacetyl-CoA. 2 Acetyl-CoA <=> CoA + Acetoacetyl-CoA (R00238, EC 2.3.1.16, 2.3.1.9). Catalysed by acetyl-CoA C-acetyltransferase: ACAT2 (118243842), ACAT1 (118245853); acetyl-CoA acyltransferase 2: ACAA2 (118254586); acetyl-CoA acyltransferase: HADHB (118259053); acetyl-CoA acyltransferase 1: ACAA1 (118251745).
Step 2: Acetoacetyl-CoA + Acetyl-CoA <=> (S)-3-Hydroxy-3-methylglutaryl-CoA. (S)-3-Hydroxy-3-methylglutaryl-CoA + CoA <=> Acetyl-CoA + H2O + Acetoacetyl-CoA (R01978, EC 2.3.3.10). Catalysed by hydroxymethylglutaryl-CoA synthase: HMGCS2 (118243387), HMGCS1 (118257800).
Step 3: (S)-3-Hydroxy-3-methylglutaryl-CoA <=> (R)-Mevalonate. (R)-Mevalonate + CoA + 2 NADP+ <=> (S)-3-Hydroxy-3-methylglutaryl-CoA + 2 NADPH + 2 H+ (R02082, EC 1.1.1.34). Catalysed by hydroxymethylglutaryl-CoA reductase (NADPH): HMGCR (118251497).
Step 4: (R)-Mevalonate <=> (R)-5-Phosphomevalonate. ATP + (R)-Mevalonate <=> ADP + (R)-5-Phosphomevalonate (R02245, EC 2.7.1.36). Catalysed by mevalonate kinase: MVK (118257625).
Step 5: (R)-5-Phosphomevalonate <=> (R)-5-Diphosphomevalonate. ATP + (R)-5-Phosphomevalonate <=> ADP + (R)-5-Diphosphomevalonate (R03245, EC 2.7.4.2). Catalysed by phosphomevalonate kinase: PMVK (118258455).
Step 6: (R)-5-Diphosphomevalonate <=> Isopentenyl diphosphate. ATP + (R)-5-Diphosphomevalonate <=> ADP + Orthophosphate + Isopentenyl diphosphate + CO2 (R01121, EC 4.1.1.33). Catalysed by diphosphomevalonate decarboxylase: MVD (118257846).
Step 7: Isopentenyl diphosphate <=> Dimethylallyl diphosphate (R01123, EC 5.3.3.2). Catalysed by isopentenyl-diphosphate Delta-isomerase: 118256907.

C10-C20 isoprenoid biosynthesis, non-plant eukaryotes (module M00367, complete in this genome):
Step 1: Dimethylallyl diphosphate + Isopentenyl diphosphate <=> Geranyl diphosphate. Dimethylallyl diphosphate + Isopentenyl diphosphate <=> Diphosphate + Geranyl diphosphate (R01658, EC 2.5.1.1). Catalysed by farnesyl diphosphate synthase: FDPS (118258579); geranylgeranyl diphosphate synthase, type III: GGPS1 (118252882).
Step 2: Geranyl diphosphate + Isopentenyl diphosphate <=> trans,trans-Farnesyl diphosphate. Geranyl diphosphate + Isopentenyl diphosphate <=> Diphosphate + trans,trans-Farnesyl diphosphate (R02003, EC 2.5.1.10). Catalysed by farnesyl diphosphate synthase: FDPS; geranylgeranyl diphosphate synthase, type III: GGPS1.
Step 3: trans,trans-Farnesyl diphosphate + Isopentenyl diphosphate <=> Geranylgeranyl diphosphate. trans,trans-Farnesyl diphosphate + Isopentenyl diphosphate <=> Diphosphate + Geranylgeranyl diphosphate (R02061, EC 2.5.1.29). Catalysed by geranylgeranyl diphosphate synthase, type III: GGPS1.

Ergocalciferol biosynthesis, FPP => ergosterol/ergocalciferol (module M00102, partly present):
Step 1: trans,trans-Farnesyl diphosphate <=> Presqualene diphosphate. 2 trans,trans-Farnesyl diphosphate <=> Diphosphate + Presqualene diphosphate (R00702, EC 2.5.1.21). Catalysed by farnesyl-diphosphate farnesyltransferase: FDFT1 (118256549), 126913720.
Step 2: Presqualene diphosphate <=> Squalene. Presqualene diphosphate + NADPH + H+ <=> Diphosphate + Squalene + NADP+ (R02872, EC 2.5.1.21). Catalysed by farnesyl-diphosphate farnesyltransferase: FDFT1, 126913720.
Step 3: Squalene <=> (S)-2,3-Epoxysqualene. Squalene + Oxygen + [Reduced NADPH---hemoprotein reductase] <=> (S)-2,3-Epoxysqualene + [Oxidized NADPH---hemoprotein reductase] + H2O (R02874, EC 1.14.14.17). Catalysed by squalene monooxygenase: SQLE (118252669).
Step 4: (S)-2,3-Epoxysqualene <=> Lanosterol (R03199, EC 5.4.99.7). Catalysed by lanosterol synthase: LSS (118260445).
Step 5: Lanosterol <=> 4,4-Dimethyl-5alpha-cholesta-8,14,24-trien-3beta-ol. Lanosterol + 3 [Reduced NADPH---hemoprotein reductase] + 3 Oxygen <=> 4,4-Dimethyl-5alpha-cholesta-8,14,24-trien-3beta-ol + Formate + 3 [Oxidized NADPH---hemoprotein reductase] + 4 H2O (R05640, EC 1.14.14.154). Catalysed by sterol 14alpha-demethylase: 118247423.
Step 6: 4,4-Dimethyl-5alpha-cholesta-8,14,24-trien-3beta-ol <=> 14-Demethyllanosterol. 14-Demethyllanosterol + NADP+ <=> 4,4-Dimethyl-5alpha-cholesta-8,14,24-trien-3beta-ol + NADPH + H+ (R05639, EC 1.3.1.70). Catalysed by Delta14-sterol reductase (lamin-B receptor): LBR (118253633).
Step 7: 14-Demethyllanosterol <=> 4alpha-Methylzymosterol-4-carboxylate. 14-Demethyllanosterol + 6 Ferrocytochrome b5 + 3 Oxygen + 6 H+ <=> 4alpha-Methylzymosterol-4-carboxylate + 6 Ferricytochrome b5 + 4 H2O (R07509, EC 1.14.18.9). Catalysed by methylsterol monooxygenase: MSMO1 (118249688).
Step 8: 4alpha-Methylzymosterol-4-carboxylate <=> 3-Keto-4-methylzymosterol. 4alpha-Methylzymosterol-4-carboxylate + NADP+ <=> 3-Keto-4-methylzymosterol + NADPH + H+ + CO2 (R07494, EC 1.1.1.170). Catalysed by sterol-4alpha-carboxylate 3-dehydrogenase (decarboxylating): NSDHL (118245470).
Step 9: 3-Keto-4-methylzymosterol <=> 4alpha-Methylzymosterol. 3-Keto-4-methylzymosterol + NADPH + H+ <=> 4alpha-Methylzymosterol + NADP+ (R07495, EC 1.1.1.270). Catalysed by 17beta-estradiol 17-dehydrogenase / 3beta-hydroxysteroid 3-dehydrogenase: HSD17B7 (118243454).
Step 10: 4alpha-Methylzymosterol <=> 4alpha-Carboxy-5alpha-cholesta-8,24-dien-3beta-ol. 4alpha-Methylzymosterol + 6 Ferrocytochrome b5 + 3 Oxygen + 6 H+ <=> 4alpha-Carboxy-5alpha-cholesta-8,24-dien-3beta-ol + 6 Ferricytochrome b5 + 4 H2O (R12403, EC 1.14.18.9). Catalysed by methylsterol monooxygenase: MSMO1.
Step 11: 4alpha-Carboxy-5alpha-cholesta-8,24-dien-3beta-ol <=> Zymosterone. 4alpha-Carboxy-5alpha-cholesta-8,24-dien-3beta-ol + NADP+ <=> Zymosterone + NADPH + H+ + CO2 (R12404, EC 1.1.1.170). Catalysed by sterol-4alpha-carboxylate 3-dehydrogenase (decarboxylating): NSDHL.
Step 12: Zymosterone <=> Zymosterol. Zymosterone + NADPH + H+ <=> Zymosterol + NADP+ (R12405, EC 1.1.1.270). Catalysed by 17beta-estradiol 17-dehydrogenase / 3beta-hydroxysteroid 3-dehydrogenase: HSD17B7.
Step 13: Zymosterol <=> Fecosterol. Reaction R04427. No gene is listed for this step.
Step 14: Fecosterol => Episterol. Reaction R07497. No gene is listed for this step.
Step 15: Episterol <=> 5-Dehydroepisterol. Episterol + 2 Ferrocytochrome b5 + Oxygen + 2 H+ <=> 5-Dehydroepisterol + 2 Ferricytochrome b5 + 2 H2O (R07491, EC 1.14.19.20). Catalysed by Delta7-sterol 5-desaturase: SC5D (118252513).
Step 16: 5-Dehydroepisterol <=> Ergosta-5,7,22,24(28)-tetraen-3beta-ol. Reaction R07506. No gene is listed for this step.
Step 17: Ergosta-5,7,22,24(28)-tetraen-3beta-ol <=> Ergosterol. Reaction R05641. No gene is listed for this step.
Step 18: Ergosterol => Vitamin D2. Ergosterol + hn <=> Vitamin D2 (R03677). Non-enzymatic.

Photorespiration (module M00532, partly present):
Step 1: D-Ribulose 1,5-bisphosphate <=> 2-Phosphoglycolate + 3-Phospho-D-glycerate. Reaction R03140. No gene is listed for this step.
Step 2: 2-Phosphoglycolate <=> Glycolate. 2-Phosphoglycolate + H2O <=> Glycolate + Orthophosphate (R01334, EC 3.1.3.18). Catalysed by phosphoglycolate phosphatase: PGP (118256388).
Step 3: Glycolate + Oxygen <=> Glyoxylate + Hydrogen peroxide (R00475, EC 1.1.3.15). Catalysed by (S)-2-hydroxy-acid oxidase: HAO1 (118251128), HAO2 (118259817).
Step 4: Hydrogen peroxide <=> Oxygen. 2 Hydrogen peroxide <=> Oxygen + 2 H2O (R00009, EC 1.11.1.6). Catalysed by catalase: CAT (118250728).
Step 5: From the product of step 3: Glyoxylate + L-Glutamate <=> 2-Oxoglutarate + Glycine. Glycine + 2-Oxoglutarate <=> Glyoxylate + L-Glutamate (R00372, EC 2.6.1.44). Catalysed by alanine-glyoxylate transaminase / (R)-3-amino-2-methylpropionate-pyruvate transaminase: AGXT2 (118256639); alanine-glyoxylate transaminase / serine-glyoxylate transaminase / serine-pyruvate transaminase: AGXT (118247070).
- Alternative to step 5: Glyoxylate => Glycine. L-Alanine + Glyoxylate <=> Pyruvate + Glycine (R00369, EC 2.6.1.44). Catalysed by alanine-glyoxylate transaminase / (R)-3-amino-2-methylpropionate-pyruvate transaminase: AGXT2; alanine-glyoxylate transaminase / serine-glyoxylate transaminase / serine-pyruvate transaminase: AGXT.
Step 6: Glycine <=> L-Serine. 5,10-Methylenetetrahydrofolate + Glycine + H2O <=> Tetrahydrofolate + L-Serine (R00945, EC 2.1.2.1). Catalysed by glycine hydroxymethyltransferase: SHMT2 (118260169).
Step 7: L-Serine + Glyoxylate <=> Hydroxypyruvate + Glycine (R00588, EC 2.6.1.45). Catalysed by alanine-glyoxylate transaminase / serine-glyoxylate transaminase / serine-pyruvate transaminase: AGXT.
Step 8: Hydroxypyruvate <=> D-Glycerate. D-Glycerate + NAD+ <=> Hydroxypyruvate + NADH + H+ (R01388, EC 1.1.1.81). Catalysed by glyoxylate/hydroxypyruvate reductase: GRHPR (118258699). Alternatively: D-Glycerate + NADP+ <=> Hydroxypyruvate + NADPH + H+ (R01392, EC 1.1.1.79, 1.1.1.81). Catalysed by glyoxylate/hydroxypyruvate reductase: GRHPR.
Step 9: D-Glycerate <=> 3-Phospho-D-glycerate. Reaction R01514. No gene is listed for this step.
Step 10: From the product of step 7: Glycine <=> Ammonia. Glycine + Tetrahydrofolate + NAD+ <=> 5,10-Methylenetetrahydrofolate + Ammonia + CO2 + NADH + H+ (R01221, EC 1.4.1.27). Catalysed by glycine cleavage system P protein (glycine dehydrogenase): GLDC (118258724); dihydrolipoyl dehydrogenase: DLD (118249420); glycine cleavage system T protein (aminomethyltransferase): AMT (118253651); glycine cleavage system H protein: GCSH (118246266).

Ornithine-ammonia cycle (module M00978, partly present):
Step 1: Ammonia <=> L-Glutamine. ATP + L-Glutamate + Ammonia <=> ADP + Orthophosphate + L-Glutamine (R00253, EC 6.3.1.2). Catalysed by glutamine synthetase: GLUL (118243277), 118257087.
Step 2: L-Glutamine <=> Carbamoyl phosphate. 2 ATP + L-Glutamine + HCO3- + H2O <=> 2 ADP + Orthophosphate + L-Glutamate + Carbamoyl phosphate (R00575, EC 6.3.5.5). Catalysed by carbamoyl-phosphate synthase / aspartate carbamoyltransferase / dihydroorotase: CAD (118259029).
Step 3: Carbamoyl phosphate <=> L-Citrulline. Carbamoyl phosphate + L-Ornithine <=> Orthophosphate + L-Citrulline (R01398, EC 2.1.3.3). Catalysed by ornithine carbamoyltransferase: OTC (118245759).
Step 4: L-Citrulline <=> N-(L-Arginino)succinate. ATP + L-Citrulline + L-Aspartate <=> AMP + Diphosphate + N-(L-Arginino)succinate (R01954, EC 6.3.4.5). Catalysed by argininosuccinate synthase: ASS1 (118252132).
Step 5: N-(L-Arginino)succinate <=> L-Arginine. N-(L-Arginino)succinate <=> Fumarate + L-Arginine (R01086, EC 4.3.2.1). Catalysed by argininosuccinate lyase: 118254088, 118254209.
Step 6: L-Arginine <=> CO2 + Ammonia. Reaction R13308. No gene is listed for this step.

Glyoxylate cycle (module M00012, partly present):
Step 1: Acetyl-CoA + Oxaloacetate <=> Citrate. Citrate + CoA <=> Acetyl-CoA + H2O + Oxaloacetate (R00351, EC 2.3.3.1). Catalysed by citrate synthase: CS (118260183).
Step 2: Citrate <=> cis-Aconitate. Citrate <=> cis-Aconitate + H2O (R01325, EC 4.2.1.3). Catalysed by aconitate hydratase: ACO2 (118246852), ACO1 (118256227).
Step 3: cis-Aconitate <=> Isocitrate. Isocitrate <=> cis-Aconitate + H2O (R01900, EC 4.2.1.3). Catalysed by aconitate hydratase: ACO2, ACO1.
Step 4: Isocitrate <=> Glyoxylate. Reaction R00479. No gene is listed for this step.
Step 5: Acetyl-CoA + Glyoxylate => (S)-Malate. Reaction R00472 or R00473 then R10612. No gene is listed for this step.
Step 6: (S)-Malate <=> Oxaloacetate. (S)-Malate + NAD+ <=> Oxaloacetate + NADH + H+ (R00342, EC 1.1.1.37). Catalysed by malate dehydrogenase: MDH1 (118251101); malate dehydrogenase: MDH2 (118254043).

Further reactions:
- Obtusifoliol <=> 4alpha-Methyl-5alpha-ergosta-8,14,24(28)-trien-3beta-ol. Obtusifoliol + 3 [Reduced NADPH---hemoprotein reductase] + 3 Oxygen <=> 4alpha-Methyl-5alpha-ergosta-8,14,24(28)-trien-3beta-ol + Formate + 3 [Oxidized NADPH---hemoprotein reductase] + 4 H2O (R05731, EC 1.14.14.154). Catalysed by sterol 14alpha-demethylase: 118247423.
- Delta7-Avenasterol <=> 5-Dehydroavenasterol. Delta7-Avenasterol + 2 Ferrocytochrome b5 + Oxygen + 2 H+ <=> 5-Dehydroavenasterol + 2 Ferricytochrome b5 + 2 H2O (R07486, EC 1.14.19.20). Catalysed by Delta7-sterol 5-desaturase: SC5D.
- 5-Dehydroavenasterol <=> Isofucosterol (R07487, EC 1.3.1.21). Catalysed by 7-dehydrocholesterol reductase: DHCR7 (118250723).
- Isofucosterol <=> beta-Sitosterol. Isofucosterol + NADPH + H+ <=> beta-Sitosterol + NADP+ (R07488, EC 1.3.1.-). Catalysed by Delta24-sterol reductase: DHCR24 (118243512).
- 5-Dehydroepisterol <=> 24-Methylenecholesterol (R07492, EC 1.3.1.21). Catalysed by 7-dehydrocholesterol reductase: DHCR7.
- 24-Methylenecholesterol <=> Campesterol. 24-Methylenecholesterol + NADPH + H+ <=> Campesterol + NADP+ (R07493, EC 1.3.1.-). Catalysed by Delta24-sterol reductase: DHCR24.
- OPC8-CoA <=> trans-2-Enoyl-OPC8-CoA. OPC8-CoA + FAD <=> trans-2-Enoyl-OPC8-CoA + FADH2 (R07888, EC 1.3.3.6). Catalysed by acyl-CoA oxidase: ACOX3 (118248404), ACOX1 (118253998).
- 3-Oxo-OPC8-CoA <=> OPC6-CoA. OPC6-CoA + Acetyl-CoA <=> CoA + 3-Oxo-OPC8-CoA (R07891, EC 2.3.1.16). Catalysed by acetyl-CoA acyltransferase 1: ACAA1.
- OPC6-CoA <=> trans-2-Enoyl-OPC6-CoA. OPC6-CoA + FAD <=> trans-2-Enoyl-OPC6-CoA + FADH2 (R07892, EC 1.3.3.6). Catalysed by acyl-CoA oxidase: ACOX3, ACOX1.
- 3-Oxo-OPC6-CoA <=> OPC4-CoA. OPC4-CoA + Acetyl-CoA <=> CoA + 3-Oxo-OPC6-CoA (R07895, EC 2.3.1.16). Catalysed by acetyl-CoA acyltransferase 1: ACAA1.
- OPC4-CoA <=> trans-2-Enoyl-OPC4-CoA. OPC4-CoA + FAD <=> trans-2-Enoyl-OPC4-CoA + FADH2 (R07896, EC 1.3.3.6). Catalysed by acyl-CoA oxidase: ACOX3, ACOX1.
- 3-Oxo-OPC4-CoA <=> (+)-7-Isojasmonic acid CoA. (+)-7-Isojasmonic acid CoA + Acetyl-CoA <=> CoA + 3-Oxo-OPC4-CoA (R07899, EC 2.3.1.16). Catalysed by acetyl-CoA acyltransferase 1: ACAA1.
- 3-Methyl-2-oxobutanoic acid <=> L-Valine. L-Valine + 2-Oxoglutarate <=> 3-Methyl-2-oxobutanoic acid + L-Glutamate (R01214, EC 2.6.1.42). Catalysed by branched-chain amino acid aminotransferase: BCAT1 (118245111).
- (S)-3-Methyl-2-oxopentanoic acid <=> L-Isoleucine. L-Isoleucine + 2-Oxoglutarate <=> (S)-3-Methyl-2-oxopentanoic acid + L-Glutamate (R02199, EC 2.6.1.42). Catalysed by branched-chain amino acid aminotransferase: BCAT1.
- L-Glutamate <=> L-Glutamyl-tRNA(Glu). tRNA(Glu) + L-Glutamate + ATP <=> L-Glutamyl-tRNA(Glu) + Diphosphate + AMP (R05578, EC 6.1.1.17). Catalysed by glutamyl-tRNA synthetase: EARS2 (118256393); bifunctional glutamyl/prolyl-tRNA synthetase: EPRS1 (118257431).
- Riboflavin <=> FMN. ATP + Riboflavin <=> ADP + FMN (R00549, EC 2.7.1.26). Catalysed by riboflavin kinase: 118253765, 118253772.
- FMN <=> FAD. ATP + FMN <=> Diphosphate + FAD (R00161, EC 2.7.7.2). Catalysed by FAD synthetase: FLAD1 (118258449).
- 4-Hydroxybenzoate + all-trans-Polyprenyl diphosphate <=> 4-Hydroxy-3-polyprenylbenzoate. all-trans-Polyprenyl diphosphate + 4-Hydroxybenzoate <=> 4-Hydroxy-3-polyprenylbenzoate + Diphosphate (R05000, EC 2.5.1.39). Catalysed by 4-hydroxybenzoate polyprenyltransferase: COQ2 (118251579).
- 2-Methoxy-6-all-trans-polyprenyl-1,4-benzoquinol <=> 5-Methoxy-2-methyl-3-(all-trans-polyprenyl)benzene-1,4-diol. S-Adenosyl-L-methionine + 2-Methoxy-6-all-trans-polyprenyl-1,4-benzoquinol <=> S-Adenosyl-L-homocysteine + 5-Methoxy-2-methyl-3-(all-trans-polyprenyl)benzene-1,4-diol (R09737, EC 2.1.1.201). Catalysed by 2-methoxy-6-polyprenyl-1,4-benzoquinol methylase: COQ5 (118252891).
- 5-Methoxy-2-methyl-3-(all-trans-polyprenyl)benzene-1,4-diol <=> 3-Demethylubiquinol. 5-Methoxy-2-methyl-3-(all-trans-polyprenyl)benzene-1,4-diol + Reduced acceptor + Oxygen <=> 3-Demethylubiquinol + Acceptor + H2O (R12067, EC 1.14.99.60). Catalysed by 3-demethoxyubiquinol 3-hydroxylase: COQ7 (118249118).
- D-Fructose 6-phosphate <=> D-Mannose 6-phosphate. D-Mannose 6-phosphate <=> D-Fructose 6-phosphate (R00772, EC 5.3.1.8). Catalysed by mannose-6-phosphate isomerase: MPI (118258117).
- D-Mannose 6-phosphate <=> D-Mannose 1-phosphate (R01818, EC 5.4.2.8). Catalysed by phosphomannomutase: PMM1 (118246830), PMM2 (118249086).
- D-Mannose 1-phosphate <=> GDP-mannose. GTP + D-Mannose 1-phosphate <=> Diphosphate + GDP-mannose (R00885, EC 2.7.7.13). Catalysed by mannose-1-phosphate guanylyltransferase: GMPPB (118253680), GMPPA (118260875).
- L-Methionine <=> S-Adenosyl-L-methionine. Orthophosphate + Diphosphate + S-Adenosyl-L-methionine <=> ATP + L-Methionine + H2O (R00177, EC 2.5.1.6). Catalysed by S-adenosylmethionine synthetase: MAT1A (118243171), MAT2B (118256754), 118256865, MAT2A (118259322).
- L-Tryptophan <=> Tryptamine. L-Tryptophan <=> Tryptamine + CO2 (R00685, EC 4.1.1.105, 4.1.1.28). Catalysed by aromatic-L-amino-acid/L-tryptophan decarboxylase: DDC (118251065).
- Amylose <=> Starch (R02110, EC 2.4.1.18). Catalysed by 1,4-alpha-glucan branching enzyme: GBE1 (118245203).
- L-Aspartate <=> beta-Alanine. L-Aspartate <=> beta-Alanine + CO2 (R00489, EC 4.1.1.11, 4.1.1.15). Catalysed by glutamate decarboxylase: GAD2 (118247454), GAD1 (118260700); sulfinoalanine decarboxylase / aspartate 1-decarboxylase: GADL1 (118249576).
- dTDP-glucose <=> dTDP-4-oxo-6-deoxy-D-glucose. dTDP-glucose <=> dTDP-4-oxo-6-deoxy-D-glucose + H2O (R06513, EC 4.2.1.46). Catalysed by dTDP-glucose 4,6-dehydratase: TGDS (118257190).
- Phenylpyruvate <=> L-Phenylalanine. L-Phenylalanine + 2-Oxoglutarate <=> Phenylpyruvate + L-Glutamate (R00694, EC 2.6.1.1, 2.6.1.5). Catalysed by tyrosine aminotransferase: TAT (118257816); aspartate aminotransferase, cytoplasmic: GOT1 (118244429); aspartate aminotransferase, mitochondrial: GOT2 (118246583).
- 24-Methylenecholesterol <=> 24-epi-Campesterol. 24-Methylenecholesterol + NADPH + H+ <=> 24-epi-Campesterol + NADP+ (R11096, EC 1.3.1.-). Catalysed by Delta24-sterol reductase: DHCR24.
- trans,trans-Farnesyl diphosphate <=> ditrans,polycis-Polyprenyl diphosphate. trans,trans-Farnesyl diphosphate + n Isopentenyl diphosphate <=> ditrans,polycis-Polyprenyl diphosphate + n Diphosphate (R05556, EC 2.5.1.87). Catalysed by ditrans,polycis-polyprenyl diphosphate synthase: DHDDS (118255824); dehydrodolichyl diphosphate syntase complex subunit NUS1: NUS1 (118243995).
- trans,trans-Farnesyl diphosphate <=> all-trans-Decaprenyl diphosphate. trans,trans-Farnesyl diphosphate + 7 Isopentenyl diphosphate <=> all-trans-Decaprenyl diphosphate + 7 Diphosphate (R09249, EC 2.5.1.91). Catalysed by decaprenyl-diphosphate synthase subunit 1: PDSS1 (118247492); decaprenyl-diphosphate synthase subunit 2: PDSS2 (118257165).
- trans,trans-Farnesyl diphosphate <=> S-Farnesyl protein. trans,trans-Farnesyl diphosphate + Protein-cysteine <=> S-Farnesyl protein + Diphosphate (R09844, EC 2.5.1.58). Catalysed by protein farnesyltransferase subunit beta: FNTB (118244695); protein farnesyltransferase/geranylgeranyltransferase type-1 subunit alpha: FNTA (118256877).
- S-Farnesyl protein <=> Protein C-terminal S-farnesyl-L-cysteine. S-Farnesyl protein + H2O <=> Protein C-terminal S-farnesyl-L-cysteine + Peptide (R09845, EC 3.4.24.84). Catalysed by STE24 endopeptidase: ZMPSTE24 (118257304).
- Protein C-terminal S-farnesyl-L-cysteine <=> Protein C-terminal S-farnesyl-L-cysteine methyl ester. S-Adenosyl-L-methionine + Protein C-terminal S-farnesyl-L-cysteine <=> S-Adenosyl-L-homocysteine + Protein C-terminal S-farnesyl-L-cysteine methyl ester (R04496, EC 2.1.1.100). Catalysed by protein-S-isoprenylcysteine O-methyltransferase: ICMT (118253290).
- Farnesylcysteine <=> 2-trans,6-trans-Farnesal. Farnesylcysteine + Oxygen + H2O <=> 2-trans,6-trans-Farnesal + L-Cysteine + Hydrogen peroxide (R09562, EC 1.8.3.5, 1.8.3.6). Catalysed by prenylcysteine oxidase / farnesylcysteine lyase: PCYOX1 (118256008).
- Lanosterol <=> 4,4-Dimethyl-5alpha-cholesta-8,14,24-trien-3beta-ol. Lanosterol + 6 Reduced ferredoxin + 6 H+ + 3 Oxygen <=> 4,4-Dimethyl-5alpha-cholesta-8,14,24-trien-3beta-ol + Formate + 6 Oxidized ferredoxin + 4 H2O (R12323, EC 1.14.15.36). Catalysed by sterol 14alpha-demethylase: 118247423.
- Zymosterol <=> 5alpha-Cholest-8-en-3beta-ol. Zymosterol + NADPH + H+ <=> 5alpha-Cholest-8-en-3beta-ol + NADP+ (R07498, EC 1.3.1.72). Catalysed by Delta24-sterol reductase: DHCR24.
- Acyl-carrier protein + Malonyl-CoA <=> Malonyl-[acyl-carrier protein]. Malonyl-CoA + Acyl-carrier protein <=> CoA + Malonyl-[acyl-carrier protein] (R01626, EC 2.3.1.39). Catalysed by [acyl-carrier-protein] S-malonyltransferase: MCAT (118245164).
- Acetyl-CoA + Oxaloacetate <=> Citrate. ATP + Citrate + CoA <=> ADP + Orthophosphate + Acetyl-CoA + Oxaloacetate (R00352, EC 2.3.3.8). Catalysed by ATP citrate (pro-S)-lyase: ACLY (118259121).
- Acetyl-CoA <=> Malonyl-CoA. ATP + Acetyl-CoA + HCO3- <=> ADP + Orthophosphate + Malonyl-CoA (R00742, EC 6.4.1.2). Catalysed by acetyl-CoA carboxylase / biotin carboxylase 2: ACACB (118257611); acetyl-CoA carboxylase / biotin carboxylase 1: ACACA (118255177).
- Acetaldehyde <=> Acetate. Acetaldehyde + NAD+ + H2O <=> Acetate + NADH + H+ (R00710, EC 1.2.1.3). Catalysed by aldehyde dehydrogenase (NAD+): 118255013, 118255053, 118255135, ALDH2 (118257592); aldehyde dehydrogenase family 9 member A1: ALDH9A1 (118243559); aldehyde dehydrogenase family 7 member A1: ALDH7A1 (118255955).
- Acetate <=> Acetyl-CoA. ATP + Acetate + CoA <=> AMP + Diphosphate + Acetyl-CoA (R00235, EC 6.2.1.1). Catalysed by acetyl-CoA synthetase: ACSS2 (118248736), ACSS1 (118257257).
- Propanoyl-CoA + Acetyl-CoA <=> 2-Methylacetoacetyl-CoA. Propanoyl-CoA + Acetyl-CoA <=> CoA + 2-Methylacetoacetyl-CoA (R00927, EC 2.3.1.16). Catalysed by acetyl-CoA acyltransferase 2: ACAA2; acetyl-CoA acyltransferase: HADHB; acetyl-CoA acyltransferase 1: ACAA1.
- cis-beta-D-Glucosyl-2-hydroxycinnamate <=> cis-2-Hydroxycinnamate. cis-beta-D-Glucosyl-2-hydroxycinnamate + H2O <=> cis-2-Hydroxycinnamate + D-Glucose (R04998, EC 3.2.1.21). Catalysed by beta-glucosidase: 118255693.
- Acetaldehyde <=> Acetate. Acetaldehyde + NADP+ + H2O <=> Acetate + NADPH + H+ (R00711, EC 1.2.1.5). Catalysed by aldehyde dehydrogenase (NAD(P)+): 118244692, 118244693.
- Very-long-chain acyl-CoA + Malonyl-CoA <=> Very-long-chain 3-oxoacyl-CoA. Very-long-chain acyl-CoA + Malonyl-CoA <=> Very-long-chain 3-oxoacyl-CoA + CO2 + CoA (R10825, EC 2.3.1.199). Catalysed by elongation of very long chain fatty acids protein 6: ELOVL3 (118244045), ELOVL6 (118254644); elongation of very long chain fatty acids protein 2: ELOVL2 (118254766); elongation of very long chain fatty acids protein 5: ELOVL5 (118246224); elongation of very long chain fatty acids protein 1: ELOVL1 (118243712); elongation of very long chain fatty acids protein 4: 118247729, ELOVL4 (118254364); elongation of very long chain fatty acids protein 7: ELOVL7 (118251507).
- Malonyl-CoA <=> Dodecanoyl-[acyl-carrier protein]. Malonyl-CoA + Acetyl-CoA <=> Dodecanoyl-[acyl-carrier protein] (R11671). Catalysed by [acyl-carrier-protein] S-malonyltransferase: MCAT.
- 4-Hydroxybenzoate + all-trans-Nonaprenyl diphosphate <=> 3-Nonaprenyl-4-hydroxybenzoate. all-trans-Nonaprenyl diphosphate + 4-Hydroxybenzoate <=> Diphosphate + 3-Nonaprenyl-4-hydroxybenzoate (R07273, EC 2.5.1.39). Catalysed by 4-hydroxybenzoate polyprenyltransferase: COQ2.
- (9Z,12Z,15Z)-Octadecatrienoic acid <=> Stearidonic acid. (9Z,12Z,15Z)-Octadecatrienoic acid + Reduced acceptor + Oxygen <=> Stearidonic acid + Acceptor + 2 H2O (R07861, EC 1.14.19.-). Catalysed by acyl-CoA 6-desaturase (Delta-6 desaturase): FADS2 (118249734).
- L-Aspartate <=> Oxaloacetate. L-Aspartate + 2-Oxoglutarate <=> Oxaloacetate + L-Glutamate (R00355, EC 2.6.1.1). Catalysed by aspartate aminotransferase, cytoplasmic: GOT1; aspartate aminotransferase, mitochondrial: GOT2.
